Mergem of iBsu1103v2 translated to bigg (mergem v1.1.0) (felipeg210303/GEMcompare): Cofactor and Prosthetic Group Metabolism
Organism: an organism or community that the file does not name
7 reactions and 9 genes.
The model file names no subsystems; reactions are grouped by the subsystem or pathway that their identifiers have in BiGG, VMH, KEGG or MetaCyc, so a group may be only a fragment of its pathway.

- 3 H2O_H2O + 7,8-Dihydroneopterin 3'-triphosphate → 3 Phosphate_HO4P + 3 H+_H + Dihydroneopterin_C9H13N5O4 in the cytosol. 2-Amino-4-hydroxy-6-(erythro-1,2,3-trihydroxypropyl) (EC 3.1.3.1), encoded by peg.941.
- ATP_C10H13N5O13P3 + H+_H + Lipoate_C8H13O2S2 ⇌ PPi_H2O7P2 + Lipoyl-AMP_C18H25N5O8PS2 in the cytosol. ATPlipoate adenylyltransferase (EC 2.7.7.63), encoded by peg.1592.
- H2O_H2O + Thiamin_C12H17N4OS ⇌ H+_H + Toxopyrimidine_C6H9N3O + 4-Methyl-5--2-hydroxyethyl-thiazole_C6H9NOS in the cytosol. Thiamin hydrolase (EC 3.5.99.2), encoded by peg.1166.
- Phosphate_HO4P + Nicotinate D-ribonucleoside ⇌ Niacin_C6H4NO2 + Ribose 1-phosphate in the cytosol. Nicotinate D-ribonucleosideorthophosphate ribosyltransferase (EC 2.4.2.1), encoded by peg.2354 or peg.1967.
- ATP_C10H13N5O13P3 + 6-hydroxymethyl dihydropterin ⇌ AMP_C10H13N5O7P + 7,8-Dihydropterin pyrophosphate in the cytosol. ATP2-amino-4-hydroxy-6-hydroxymethyl-7,8-dihydropteridine (EC 2.7.6.3), encoded by peg.79.
- ATP_C10H13N5O13P3 + GTP_C10H13N5O14P3 ⇌ AMP_C10H13N5O7P + Guanosine 5'-triphosphate,3'-diphosphate in the cytosol. ATPGTP 3'-pyrophosphotransferase (EC 2.7.6.5), encoded by peg.1161 or peg.2763.
- ATP_C10H13N5O13P3 + Dephospho-CoA_C21H33N7O13P2S → ADP_C10H13N5O10P2 + CoA_C21H33N7O16P3S in the cytosol. ATPdephospho-CoA 3'-phosphotransferase, encoded by peg.2909.

Genes: peg.1592, peg.941, peg.79, peg.2354, peg.1967, peg.1166, peg.1161, peg.2763, peg.2909